PWY-8404 in an organism or community that the file does not name
Subsystem of agita_genomic (mishakula-group/Dechloromonas_agitata_GSM), a genome-scale metabolic model of an organism or community that the file does not name. It holds 21 reactions and 8 genes.

reaction | equation | compartment | EC | gene rule | PMID
ENO: 2-phospho-D-glycerate hydro-lyase (phosphoenolpyruvate-forming) | 2-Phospho-D-glycerate-c0 <-> H2O-c0 + Phosphoenolpyruvate-c0 | cytosol | 4.2.1.11 | NZ_KI912532_1_2787620_2786340 | -
rxn01104_c0: 2,3-bisphospho-D-glycerate 2-phosphohydrolase | H2O-c0 + DPG-c0 -> Phosphate-c0 + 2 H+-c0 + 3-Phosphoglycerate-c0 | cytosol | 5.4.2.11, 3.1.3.13 | - | -
PGK: ATP:3-phospho-D-glycerate 1-phosphotransferase | ATP-c0 + 3-Phosphoglycerate-c0 <-> ADP-c0 + 1,3-Bisphospho-D-glycerate-c0 | cytosol | 2.7.2.3 | NZ_KI912532_1_319259_320434 | -
GAPD: D-glyceraldehyde-3-phosphate:NAD+ oxidoreductase (phosphorylating) | Phosphate-c0 + NAD-c0 + Glyceraldehyde3-phosphate-c0 <-> H+-c0 + NADH-c0 + 1,3-Bisphospho-D-glycerate-c0 | cytosol | 1.2.1.12 | NZ_KI912532_1_317115_318125 or NZ_KI912532_1_318216_319217 | -
PYK: ATP:pyruvate 2-O-phosphotransferase | H+-c0 + ADP-c0 + Phosphoenolpyruvate-c0 -> Pyruvate-c0 + ATP-c0 | cytosol | 2.7.1.40 | NZ_KI912532_1_320533_321948 | -
KHK: ATP:D-fructose 1-phosphotransferase | ATP-c0 + D-Fructose-c0 -> H+-c0 + ADP-c0 + D-fructose-1-phosphate-c0 | cytosol | 2.7.1.3 | - | -
FBA2: D-Fructose 1-phosphate D-glyceraldehyde-3-phosphate-lyase | D-fructose-1-phosphate-c0 <-> Glycerone-phosphate-c0 + D-Glyceraldehyde-c0 | cytosol | 4.1.2.13, 4.1.2.7 | NZ_KI912532_1_322008_323066 | -
TPI: D-glyceraldehyde-3-phosphate aldose-ketose-isomerase | Glyceraldehyde3-phosphate-c0 <-> Glycerone-phosphate-c0 | cytosol | 5.3.1.1 | NZ_KI912532_1_23876_23139 | -
FBA: D-fructose-1,6-bisphosphate D-glyceraldehyde-3-phosphate-lyase (glycerone-phosphate-forming) | D-fructose-1,6-bisphosphate-c0 <-> Glycerone-phosphate-c0 + Glyceraldehyde3-phosphate-c0 | cytosol | 4.1.2.13, 4.1.2.7 | NZ_KI912532_1_322008_323066 | -
FBA3: Sedoheptulose 1,7-bisphosphate D-glyceraldehyde-3-phosphate-lyase | Sedoheptulose 1,7-bisphosphate-c0 <-> Glycerone-phosphate-c0 + D-Erythrose4-phosphate-c0 | cytosol | 4.1.2.13, 4.1.2.7 | NZ_KI912532_1_322008_323066 | -
rxn15116_c0: beta-D-fructose-1,6-bisphosphate D-glyceraldehyde-3-phosphate-lyase (glycerone-phosphate-forming) | beta-D-Fructose 1,6-bisphosphate-c0 <-> Glycerone-phosphate-c0 + Glyceraldehyde3-phosphate-c0 | cytosol | 4.1.2.13, 4.1.2.7 | NZ_KI912532_1_322008_323066 | -
TRIOK: ATP:D-glyceraldehyde 3-phosphotransferase | ATP-c0 + D-Glyceraldehyde-c0 -> H+-c0 + ADP-c0 + Glyceraldehyde3-phosphate-c0 | cytosol | 2.7.1.28 | - | -
GTPOPm: GTP:pyruvate 2-O-phosphotransferase | H+-c0 + Phosphoenolpyruvate-c0 + GDP-c0 -> Pyruvate-c0 + GTP-c0 | cytosol | 2.7.1.40 | NZ_KI912532_1_320533_321948 | -
PYK4: CTP:pyruvate 2-O-phosphotransferase | H+-c0 + Phosphoenolpyruvate-c0 + CDP-c0 -> Pyruvate-c0 + CTP-c0 | cytosol | 2.7.1.40 | NZ_KI912532_1_320533_321948 | -
PYK2: UTP:pyruvate 2-O-phosphotransferase | H+-c0 + UDP-c0 + Phosphoenolpyruvate-c0 -> Pyruvate-c0 + UTP-c0 | cytosol | 2.7.1.40 | NZ_KI912532_1_320533_321948 | -
PYK5: ITP:pyruvate 2-O-phosphotransferase | H+-c0 + Phosphoenolpyruvate-c0 + IDP-c0 -> Pyruvate-c0 + ITP-c0 | cytosol | 2.7.1.40 | NZ_KI912532_1_320533_321948 | -
DAPOP: dATP:pyruvate 2-O-phosphotransferase | H+-c0 + Phosphoenolpyruvate-c0 + dADP-c0 -> Pyruvate-c0 + dATP-c0 | cytosol | 2.7.1.40 | NZ_KI912532_1_320533_321948 | -
AGPOP: dGTP:pyruvate 2-O-phosphotransferase | H+-c0 + Phosphoenolpyruvate-c0 + dGDP-c0 -> Pyruvate-c0 + dGTP-c0 | cytosol | 2.7.1.40 | NZ_KI912532_1_320533_321948 | -
rxn01667_c0: NTP:pyruvate O2-phosphotransferase | H+-c0 + Phosphoenolpyruvate-c0 + NDP -> Pyruvate-c0 + NTP | cytosol | 2.7.1.40 | NZ_KI912532_1_320533_321948 | -
PGM: 2-Phospho-D-glycerate 2,3-phosphomutase | 2-Phospho-D-glycerate-c0 <-> 3-Phosphoglycerate-c0 | cytosol | 5.4.2.12 | NZ_KI912532_1_602523_600925 | -
rxn02936_c0: 3-Phospho-D-erythronate hydro-lyase | 3-Phospho-D-erythronate <-> H2O-c0 + Phosphoenol-4-deoxy-3-tetrulosonate | cytosol | 4.2.1.11 | NZ_KI912532_1_2787620_2786340 | -

Genes: NZ_KI912532_1_320533_321948, NZ_KI912532_1_2787620_2786340, NZ_KI912532_1_23876_23139, NZ_KI912532_1_317115_318125, NZ_KI912532_1_318216_319217, NZ_KI912532_1_322008_323066, NZ_KI912532_1_319259_320434, NZ_KI912532_1_602523_600925